SRR9219860.asm1 (Gibbons-Lab/2021_microbiome_course_data): Transport (part 1 of 2)
Organism: an organism or community that the file does not name
240 reactions and 279 genes.
The model file names no subsystems; reactions are grouped by the subsystem or pathway that their identifiers have in BiGG, VMH, KEGG or MetaCyc, so a group may be only a fragment of its pathway.

1. 2  hydroxymethyl phenol transport inout via proton symport (2HXMPt6)
   2 Hydroxymethyl phenol [extracellular space] + H+ [extracellular space] <-> 2 Hydroxymethyl phenol [cytosol] + H+ [cytosol]

2. 2 Phosphoglycolate transport inout via proton symport (2PGLYCt6)
   2-Phosphoglycolate [extracellular space] + H+ [extracellular space] <-> 2-Phosphoglycolate [cytosol] + H+ [cytosol]

3. MNXR68734 (4HBAt)
   4-Hydroxy-benzyl alcohol [extracellular space] <-> 4-Hydroxy-benzyl alcohol [cytosol]

4. Trans-4-Hydroxy-L-proline transport (transport mechanism unknown - evidence from biolog data) (4HPRO_LT_Et)
   Trans 4 Hydroxy L proline [extracellular space] <-> Trans 4 Hydroxy L proline [cytosol]

5. 4-hydroxy-L-threonine transport (4HTHRtex)
   4-Hydroxy-L-threonine [extracellular space] <-> 4-Hydroxy-L-threonine [periplasm]
   Genes: k141_1306_10 or k141_2146_37 or k141_2272_12 or k141_932_62

6. N-Acetyl-D-glucosamine transport via PEP:Pyr PTS (ACGApts)
   N-Acetyl-D-glucosamine [extracellular space] + Phosphoenolpyruvate [cytosol] -> N-Acetyl-D-glucosamine 6-phosphate [cytosol] + Pyruvate [cytosol]
   Genes: k141_1687_3 or k141_2208_142 or (k141_1592_86 and k141_2208_142) or (k141_1150_1 and k141_1592_86 and k141_1974_9 and k141_2208_142)

7. Galactose transport via PTS (GALpts)
   D-Galactose [extracellular space] + Phosphoenolpyruvate [cytosol] <-> D-Galactose 6-phosphate [cytosol] + Pyruvate [cytosol]
   Genes: k141_1861_3 and k141_2208_142 and k141_624_233

8. Lactose transport via PEP:Pyr PTS (LACpts)
   Lactose [extracellular space] + Phosphoenolpyruvate [cytosol] <-> Lactose-6-phosphate [cytosol] + Pyruvate [cytosol]
   Genes: k141_1861_3 and k141_624_233

9. Adenosine transport in via proton symport (ADNt2)
   Adenosine [extracellular space] + H+ [extracellular space] -> Adenosine [cytosol] + H+ [cytosol]
   Genes: k141_63_2

10. Dipeptide transport via ABC system ala-gln (ALAGLNtr)
   Ala-Gln [extracellular space] + ATP [cytosol] + H2O [cytosol] -> ADP [cytosol] + Ala-Gln [cytosol] + H+ [cytosol] + Phosphate [cytosol]
   Genes: k141_391_3

11. Dipeptide transport via ABC system ala-gly (ALAGLYtr)
   L-alanylglycine [extracellular space] + ATP [cytosol] + H2O [cytosol] -> ADP [cytosol] + L-alanylglycine [cytosol] + H+ [cytosol] + Phosphate [cytosol]
   Genes: k141_391_3

12. Dipeptide transport via ABC system ala-his (ALAHIStr)
   Ala-His [extracellular space] + ATP [cytosol] + H2O [cytosol] -> ADP [cytosol] + Ala-His [cytosol] + H+ [cytosol] + Phosphate [cytosol]
   Genes: k141_391_3

13. Dipeptide transport via ABC system ala-leu (ALALEUt)
   Ala-Leu [extracellular space] + ATP [cytosol] + H2O [cytosol] -> ADP [cytosol] + Ala-Leu [cytosol] + H+ [cytosol] + Phosphate [cytosol]
   Genes: k141_391_3

14. Dipeptide transport via ABC system ala-thr (ALATHRtr)
   Ala-L-Thr-L [extracellular space] + ATP [cytosol] + H2O [cytosol] -> ADP [cytosol] + Ala-L-Thr-L [cytosol] + H+ [cytosol] + Phosphate [cytosol]
   Genes: k141_391_3

15. L-alanine transport via ABC system (ALAabc)
   L-Alanine [extracellular space] + ATP [cytosol] + H2O [cytosol] -> ADP [cytosol] + L-Alanine [cytosol] + H+ [cytosol] + Phosphate [cytosol]
   Genes: k141_263_66 or k141_373_83 or k141_624_56 or k141_624_57 or (k141_1271_79 and k141_1271_80 and k141_1271_81 and k141_1271_82)

16. Arbutin transport via PEPPyr PTS (ARBTpts)
   Arbutin [extracellular space] + Phosphoenolpyruvate [cytosol] -> Arbutin 6-phosphate [cytosol] + Pyruvate [cytosol]
   Genes: k141_2208_142 or (k141_1056_58 and k141_2208_142) or (k141_2208_142 and k141_513_1)

17. L-arabinose transport via proton symport (ARBt2r)
   L-Arabinose [extracellular space] + H+ [extracellular space] -> L-Arabinose [cytosol] + H+ [cytosol]
   Genes: k141_1056_185 or k141_713_11

18. L-ascorbate transport via PEP:Pyr PTS (ASCBpts)
   L-Ascorbate [extracellular space] + Phosphoenolpyruvate [cytosol] -> L-ascorbate-6-phosphate [cytosol] + Pyruvate [cytosol]
   Genes: k141_1674_3 and k141_2208_142

19. L asparagine reversible transport via proton symport (ASNt2r)
   L-Asparagine [extracellular space] + H+ [extracellular space] -> L-Asparagine [cytosol] + H+ [cytosol]
   Genes: k141_1306_69 or k141_2146_95 or k141_2158_2 or k141_244_135

20. Arsenite transport via diffusion (extracellular to cytoplasm) (ASO3tex_1)
   Arsenite [cytosol] <-> Arsenite [extracellular space]
   Genes: k141_1271_27

21. Arsenate transporter (ASO4t)
   Arsenate [cytosol] -> Arsenate [extracellular space]
   Genes: k141_1271_27

22. L-aspartate transport via ABC system (ASPabc), EC 3.6.3.21
   L-Aspartate [extracellular space] + ATP [cytosol] + H2O [cytosol] -> ADP [cytosol] + L-Aspartate [cytosol] + H+ [cytosol] + Phosphate [cytosol]
   Genes: k141_263_66 or k141_373_83 or k141_624_56 or k141_624_57 or (k141_624_56 and k141_624_57) or (k141_1592_70 and k141_1592_71 and k141_1592_72 and k141_1761_1)

23. L aspartate reversible transport via proton symport (ASPt2r)
   L-Aspartate [extracellular space] + H+ [extracellular space] -> L-Aspartate [cytosol] + H+ [cytosol]
   Genes: k141_1306_69 or k141_2146_95 or k141_2158_2 or k141_244_135 or k141_244_72 or k141_713_15

24. Beta Alanine transport in via proton symport (BALAt2r)
   Beta-Alanine [extracellular space] + H+ [extracellular space] -> Beta-Alanine [cytosol] + H+ [cytosol]
   Genes: k141_1056_8

25. Biotin ABC transporter (BTNt)
   ATP [cytosol] + Biotin [extracellular space] + H2O [cytosol] -> ADP [cytosol] + Biotin [cytosol] + H+ [cytosol] + Phosphate [cytosol]
   Genes: k141_1056_291

26. Butanesulfonate transport via ABC system (BUTSabc)
   ATP [cytosol] + Butanesulfonate [extracellular space] + H2O [cytosol] -> ADP [cytosol] + Butanesulfonate [cytosol] + H+ [cytosol] + Phosphate [cytosol]
   Genes: k141_2386_178 and k141_263_74

27. Cytochrome c peroxidase (CCPpp)
   2 Ferrocytochrome c C42H53FeN8O6S2 [cytosol] + Hydrogen peroxide [periplasm] -> 2 Ferricytochrome c C42H52FeN8O6S2 [cytosol] + 2 H2O [periplasm]
   Genes: k141_713_173

28. Cadmium transport out via ABC system (CD2abc1), EC 3.6.3.3, 3.6.3.46
   ATP [cytosol] + Cadmium [cytosol] + H2O [cytosol] -> ADP [cytosol] + Cadmium [extracellular space] + H+ [cytosol] + Phosphate [cytosol]
   Genes: k141_1271_67 or k141_2386_64

29. Cellobiose transport via ATP transporter (CELLBabc)
   ATP [cytosol] + Cellobiose [extracellular space] + H2O [cytosol] -> ADP [cytosol] + Cellobiose [cytosol] + H+ [cytosol] + Phosphate [cytosol]
   Genes: (k141_1988_2 and k141_2398_2) or (k141_360_131 and k141_360_78)

30. Choline sulfate transport in via ABC system (CHOLSabc_1)
   ATP [cytosol] + Choline sulfate [extracellular space] + H2O [cytosol] -> ADP [cytosol] + Choline sulfate [cytosol] + H+ [cytosol] + Phosphate [cytosol]
   Genes: k141_2146_121 and k141_2146_122

31. L-carnitine transport via ABC system (CRNabc)
   ATP [cytosol] + L-Carnitine [extracellular space] + H2O [cytosol] -> ADP [cytosol] + L-Carnitine [cytosol] + H+ [cytosol] + Phosphate [cytosol]
   Genes: k141_2146_121 or (k141_2146_121 and k141_2146_122)

32. Cytosine transport in via proton symport (CSNt2)
   Cytosine [extracellular space] + H+ [extracellular space] -> Cytosine [cytosol] + H+ [cytosol]
   Genes: k141_2028_17

33. Crotonobetaine transport in via ABC system (CTBTabc)
   ATP [cytosol] + Crotonobetaine [extracellular space] + H2O [cytosol] -> ADP [cytosol] + Crotonobetaine [cytosol] + H+ [cytosol] + Phosphate [cytosol]
   Genes: k141_2146_121 or (k141_2146_121 and k141_2146_122)

34. L-cysteine transport via ABC system (CYSabc), EC 3.6.3.21
   ATP [cytosol] + L-Cysteine [extracellular space] + H2O [cytosol] -> ADP [cytosol] + L-Cysteine [cytosol] + H+ [cytosol] + Phosphate [cytosol]
   Genes: k141_263_66 or k141_373_83 or k141_624_56 or k141_624_57 or (k141_2208_56 and k141_624_56)

35. Cytidine transport in via proton symport (CYTDt2)
   Cytidine [extracellular space] + H+ [extracellular space] -> Cytidine [cytosol] + H+ [cytosol]
   Genes: k141_2208_128 or k141_63_2

36. Major Facilitator(MFS) TCDB:2.A.1.14.6 (Clt)
   Chloride [extracellular space] <-> Chloride [cytosol]
   Genes: k141_624_377

37. D-alanine transport via proton symport (DALAt2r)
   D-Alanine [extracellular space] + H+ [extracellular space] -> D-Alanine [cytosol] + H+ [cytosol]
   Genes: k141_1223_1 or k141_1804_4 or k141_343_2

38. Dodecanoate transport via proton symport (DDCAt2pp)
   Dodecanoate (n-C12:0) [periplasm] + H+ [periplasm] -> Dodecanoate (n-C12:0) [cytosol] + H+ [cytosol]
   Genes: k141_2208_96

39. Dihydroxyacetone transport via facilitated diffusion (DHAt)
   Dihydroxyacetone [extracellular space] <-> Dihydroxyacetone [cytosol]
   Genes: k141_229_58

40. Dipeptide transport via ABC system  ala asp (DIPEPabc1)
   Ala L asp L [extracellular space] + ATP [cytosol] + H2O [cytosol] -> ADP [cytosol] + Ala L asp L [cytosol] + H+ [cytosol] + Phosphate [cytosol]
   Genes: k141_391_3 or (k141_360_156 and k141_360_79 and k141_360_80 and k141_360_81)

41. Dipeptide transport via ABC system  gly glu (DIPEPabc10)
   ATP [cytosol] + Gly glu L [extracellular space] + H2O [cytosol] -> ADP [cytosol] + Gly glu L [cytosol] + H+ [cytosol] + Phosphate [cytosol]
   Genes: k141_391_3 or (k141_360_156 and k141_360_79 and k141_360_80 and k141_360_81)

42. Dipeptide transport via ABC system  met ala (DIPEPabc12)
   ATP [cytosol] + H2O [cytosol] + Met L ala L C8H16N2O3S [extracellular space] -> ADP [cytosol] + H+ [cytosol] + Met L ala L C8H16N2O3S [cytosol] + Phosphate [cytosol]
   Genes: k141_391_3 or (k141_360_156 and k141_360_79 and k141_360_80 and k141_360_81)

43. Dipeptide transport via ABC system  gly asp (DIPEPabc13)
   ATP [cytosol] + Gly asp L [extracellular space] + H2O [cytosol] -> ADP [cytosol] + Gly asp L [cytosol] + H+ [cytosol] + Phosphate [cytosol]
   Genes: k141_391_3 or (k141_360_156 and k141_360_79 and k141_360_80 and k141_360_81)

44. Dipeptide transport via ABC system  gly pro L (DIPEPabc14)
   ATP [cytosol] + Gly pro L C7H12N2O3 [extracellular space] + H2O [cytosol] -> ADP [cytosol] + Gly pro L C7H12N2O3 [cytosol] + H+ [cytosol] + Phosphate [cytosol]
   Genes: k141_391_3 or (k141_360_156 and k141_360_79 and k141_360_80 and k141_360_81)

45. Dipeptide transport via ABC system  cgly (DIPEPabc15)
   ATP [cytosol] + Cys Gly [extracellular space] + H2O [cytosol] -> ADP [cytosol] + Cys Gly [cytosol] + H+ [cytosol] + Phosphate [cytosol]
   Genes: k141_391_3 or (k141_360_156 and k141_360_79 and k141_360_80 and k141_360_81)

46. Dipeptide transport via ABC system  ala glu (DIPEPabc3)
   Ala L glu L [extracellular space] + ATP [cytosol] + H2O [cytosol] -> ADP [cytosol] + Ala L glu L [cytosol] + H+ [cytosol] + Phosphate [cytosol]
   Genes: k141_391_3 or (k141_360_156 and k141_360_79 and k141_360_80 and k141_360_81)

47. Dipeptide transport via ABC system  gly asn (DIPEPabc8)
   ATP [cytosol] + Gly asn L [extracellular space] + H2O [cytosol] -> ADP [cytosol] + Gly asn L [cytosol] + H+ [cytosol] + Phosphate [cytosol]
   Genes: k141_391_3 or (k141_360_156 and k141_360_79 and k141_360_80 and k141_360_81)

48. 5-Deoxy-D-ribose transport by diffusion (DRIBtex_1)
   5'-deoxyribose [cytosol] -> 5'-deoxyribose [extracellular space]

49. S-methyl-5-thio-D-ribose 1-phosphate transport via diffusion (DRU1Ptex)
   5-Methylthio-5-deoxy-D-ribulose 1-phosphate [cytosol] -> 5-Methylthio-5-deoxy-D-ribulose 1-phosphate [extracellular space]

50. D-serine transport via proton symport (DSERt2)
   H+ [extracellular space] + D-Serine [extracellular space] -> H+ [cytosol] + D-Serine [cytosol]
   Genes: k141_1223_1 or k141_1804_4 or k141_343_2

51. 1-deoxy-d-xyluose transport (DXYLUDtex)
   1-deoxy-D-xylulose [extracellular space] <-> 1-deoxy-D-xylulose [periplasm]
   Genes: k141_1306_10 or k141_2146_37 or k141_2272_12 or k141_932_62

52. Ethanolamine transport inout via proton symport (ETHAt6)
   Ethanolamine [extracellular space] + H+ [extracellular space] -> Ethanolamine [cytosol] + H+ [cytosol]
   Genes: k141_2208_185

53. Ethanesulfonate transport via ABC system (ETHSabc)
   ATP [cytosol] + Ethanesulfonate [extracellular space] + H2O [cytosol] -> ADP [cytosol] + Ethanesulfonate [cytosol] + H+ [cytosol] + Phosphate [cytosol]
   Genes: k141_2386_178 and k141_263_74

54. Iron (II) transport via ABC system (FE2abc)
   ATP [cytosol] + Fe2+ [extracellular space] + H2O [cytosol] -> ADP [cytosol] + Fe2+ [cytosol] + H+ [cytosol] + Phosphate [cytosol]
   Genes: k141_1056_418 or k141_1271_130 or k141_984_2 or (k141_1056_416 and k141_1592_9) or (k141_1056_416 and k141_1592_7 and k141_1592_9) or (k141_1592_7 and k141_1933_4 and k141_1933_5 and k141_1933_6)

55. Iron transport from ferric-dicitrate via ABC system (FE3DCITabc)
   ATP [cytosol] + Fe(III)dicitrate [extracellular space] + H2O [cytosol] -> ADP [cytosol] + 2 Citrate [cytosol] + Iron (Fe3+) [cytosol] + H+ [cytosol] + Phosphate [cytosol]
   Genes: k141_1056_416 and k141_1592_9

56. Ferric iron uptake, plasma membrane (FE3t)
   Iron (Fe3+) [extracellular space] <-> Iron (Fe3+) [cytosol]
   Genes: (k141_2343_1 and k141_263_4) or (k141_263_3 and k141_263_4)

57. Iron (III) transport via ABC system (FE3abc), EC 3.6.3.30
   ATP [cytosol] + Iron (Fe3+) [extracellular space] + H2O [cytosol] -> ADP [cytosol] + Iron (Fe3+) [cytosol] + H+ [cytosol] + Phosphate [cytosol]
   Genes: k141_1271_13 or k141_1271_14 or k141_1592_7 or k141_1985_2 or k141_2481_1 or (k141_1271_13 and k141_1271_14) or (k141_1271_13 and k141_1985_2) or (k141_1271_14 and k141_360_30) or (k141_1985_2 and k141_360_30)

58. Iron  III  dicitrate transport via ABC system (FEDCabc)
   ATP [cytosol] + 2 Citrate [extracellular space] + Iron (Fe3+) [extracellular space] + H2O [cytosol] -> ADP [cytosol] + 2 Citrate [cytosol] + Iron (Fe3+) [cytosol] + H+ [cytosol] + Phosphate [cytosol]
   Genes: k141_1561_2 or k141_1933_3 or (k141_1002_1 and k141_1271_14) or (k141_1002_1 and k141_1985_2) or (k141_1271_13 and k141_1271_14) or (k141_1271_13 and k141_1985_2) or (k141_1985_2 and k141_360_30) or (k141_1056_417 and k141_1933_4 and k141_1933_6)

59. Formate transport in via proton symport (FORt2)
   Formate [extracellular space] + H+ [extracellular space] -> Formate [cytosol] + H+ [cytosol]
   Genes: k141_1619_2 or k141_2208_226 or k141_932_37

60. D-fructose transport via PEP:Pyr PTS (FRUpts)
   D-Fructose [extracellular space] + Phosphoenolpyruvate [cytosol] -> D-Fructose 1-phosphate [cytosol] + Pyruvate [cytosol]
   Genes: k141_1364_129 or k141_1674_3 or k141_2146_84 or (k141_1364_131 and k141_624_151) or (k141_2146_84 and k141_2208_142) or (k141_2208_142 and k141_624_151) or (k141_2208_142 and k141_624_152) or (k141_2208_142 and k141_624_153) or (k141_229_83 and k141_229_84) or (k141_1364_131 and k141_244_14 and k141_624_151) or (k141_1364_132 and k141_244_15 and k141_624_151) or (k141_1364_131 and k141_244_14 and k141_624_151 and k141_624_153) or (k141_2208_142 and k141_624_151 and k141_624_152 and k141_624_153)

61. Fumarate reversible transport via symport (FUMt2r)
   Fumarate [extracellular space] + H+ [extracellular space] -> Fumarate [cytosol] + H+ [cytosol]
   Genes: k141_713_158 or k141_772_3

62. D-galactonate transport via proton symport, reversible (GALCTNt2r)
   D-Galactonate [extracellular space] + H+ [extracellular space] -> D-Galactonate [cytosol] + H+ [cytosol]
   Genes: k141_1825_130

63. Galactarate transport in via proton symport (GALCTRt2)
   D Galactarate [extracellular space] + H+ [extracellular space] -> D Galactarate [cytosol] + H+ [cytosol]
   Genes: k141_1056_135

64. Galactitol transport via PEP:Pyr PTS (GALTpts)
   Galactitol [extracellular space] + Phosphoenolpyruvate [cytosol] -> Galactitol 1-phosphate [cytosol] + Pyruvate [cytosol]
   Genes: k141_2208_142 or (k141_1271_50 and k141_2146_159) or (k141_1271_50 and k141_2208_142)

65. D-galacturonate transport via proton symport, reversible (GALURt2r)
   D-Galacturonate [extracellular space] + H+ [extracellular space] -> D-Galacturonate [cytosol] + H+ [cytosol]
   Genes: k141_2226_8

66. D-galactose transport via ABC system (GALabc), EC 3.6.3.17
   ATP [cytosol] + D-Galactose [extracellular space] + H2O [cytosol] -> ADP [cytosol] + D-Galactose [cytosol] + H+ [cytosol] + Phosphate [cytosol]
   Genes: k141_2146_101 or (k141_244_27 and k141_244_28 and k141_244_29)

67. D galactose transport in via proton symport (GALt2)
   D-Galactose [extracellular space] + H+ [extracellular space] -> D-Galactose [cytosol] + H+ [cytosol]
   Genes: k141_1056_147 or k141_1056_185 or k141_1825_224 or k141_244_117 or k141_624_195

68. D-glucosamine transport via PEP:Pyr PTS (GAMpts)
   D-Glucosamine [extracellular space] + Phosphoenolpyruvate [cytosol] -> D-Glucosamine 6-phosphate [cytosol] + Pyruvate [cytosol]
   Genes: k141_1056_58 or k141_1825_10 or k141_2208_142 or (k141_1592_86 and k141_2208_142)

69. Gamma butyrobetaine transport in via ABC system (GBBTNabc)
   ATP [cytosol] + Gamma-butyrobetaine [extracellular space] + H2O [cytosol] -> ADP [cytosol] + Gamma-butyrobetaine [cytosol] + H+ [cytosol] + Phosphate [cytosol]
   Genes: k141_2146_121 and k141_2146_122

70. D-gluconate transport via proton symport, reversible (GLCNt2r)
   D-Gluconate [extracellular space] + H+ [extracellular space] -> D-Gluconate [cytosol] + H+ [cytosol]
   Genes: k141_1271_123

71. D-glucuronate transport via proton symport, reversible (GLCURt2r)
   D-Glucuronate [extracellular space] + H+ [extracellular space] -> D-Glucuronate [cytosol] + H+ [cytosol]
   Genes: k141_2226_8

72. D-glucose transport via ABC system (GLCabc), EC 3.6.3.17
   ATP [cytosol] + D-Glucose [extracellular space] + H2O [cytosol] -> ADP [cytosol] + D-Glucose [cytosol] + H+ [cytosol] + Phosphate [cytosol]
   Genes: k141_1271_85 or (k141_1271_86 and k141_244_27) or (k141_1271_84 and k141_1271_86 and k141_244_27) or (k141_244_27 and k141_244_28 and k141_244_29)

73. D-glucose transport via PEP:Pyr PTS (GLCpts)
   D-Glucose [extracellular space] + Phosphoenolpyruvate [cytosol] -> D-Glucose 6-phosphate [cytosol] + Pyruvate [cytosol]
   Genes: k141_1056_58 or (k141_1974_9 and k141_2208_142) or (k141_2208_142 and k141_624_151) or (k141_2208_142 and k141_624_152) or (k141_2208_142 and k141_624_153) or (k141_2208_143 and k141_624_348)

74. L-glutamine transport via ABC system (GLNabc), EC 3.6.3.21
   ATP [cytosol] + L-Glutamine [extracellular space] + H2O [cytosol] -> ADP [cytosol] + L-Glutamine [cytosol] + H+ [cytosol] + Phosphate [cytosol]
   Genes: k141_263_66 or k141_373_4 or k141_373_83 or k141_624_56 or k141_624_57 or (k141_1592_70 and k141_2208_58) or (k141_373_4 and k141_373_81) or (k141_373_82 and k141_373_83) or (k141_373_83 and k141_624_54 and k141_624_56) or (k141_1364_1 and k141_1833_3 and k141_373_82 and k141_624_56)

75. Glucan transport via ATP transporter (GLUCAN2abc)
   ATP [cytosol] + Beta-1,3/1,4-glucan (Barley, n=6, Glc beta1->3,4 Glc) [extracellular space] + H2O [cytosol] -> ADP [cytosol] + Beta-1,3/1,4-glucan (Barley, n=6, Glc beta1->3,4 Glc) [cytosol] + H+ [cytosol] + Phosphate [cytosol]
   Genes: k141_2146_72

76. Glucan transport via ATP transporter (GLUCANabc)
   ATP [cytosol] + Beta-1,3/1,4-glucan (Barley, n=4, Glc beta1->3,4 Glc) [extracellular space] + H2O [cytosol] -> ADP [cytosol] + Beta-1,3/1,4-glucan (Barley, n=4, Glc beta1->3,4 Glc) [cytosol] + H+ [cytosol] + Phosphate [cytosol]
   Genes: k141_2146_72

77. L-glutamate transport via ABC system (GLUabc), EC 3.6.3.21
   ATP [cytosol] + L-Glutamate [extracellular space] + H2O [cytosol] -> ADP [cytosol] + L-Glutamate [cytosol] + H+ [cytosol] + Phosphate [cytosol]
   Genes: k141_263_66 or k141_373_83 or k141_624_56 or k141_624_57 or (k141_373_82 and k141_373_83) or (k141_624_56 and k141_624_57) or (k141_1592_70 and k141_1592_71 and k141_1592_72 and k141_1761_1)

78. L glutamate transport via proton symport  reversible (GLUt2r)
   L-Glutamate [extracellular space] + H+ [extracellular space] -> L-Glutamate [cytosol] + H+ [cytosol]
   Genes: k141_2146_95 or k141_2158_2 or k141_244_72 or k141_624_195 or k141_713_15

79. Na+/glutamate symport (GLUt4)
   L-Glutamate [extracellular space] + Sodium [extracellular space] -> L-Glutamate [cytosol] + Sodium [cytosol]
   Genes: k141_1592_130 or k141_244_72 or k141_624_240 or k141_713_15

80. Glycerol 3 phosphate transport in via proton symport (GLY3Pt2)
   Glycerol 3-phosphate [extracellular space] + H+ [extracellular space] -> Glycerol 3-phosphate [cytosol] + H+ [cytosol]
   Genes: k141_2146_9

81. Glycine betaine transport via ABC system (GLYBabc)
   ATP [cytosol] + Glycine betaine [extracellular space] + H2O [cytosol] -> ADP [cytosol] + Glycine betaine [cytosol] + H+ [cytosol] + Phosphate [cytosol]
   Genes: k141_2146_121 or (k141_1056_24 and k141_1056_25) or (k141_2146_119 and k141_2146_121) or (k141_2146_121 and k141_2146_122) or (k141_1056_24 and k141_2146_119 and k141_2146_121)

82. Glycine betaine transport via proton symport, reversible (GLYBt2r)
   Glycine betaine [extracellular space] + H+ [extracellular space] -> Glycine betaine [cytosol] + H+ [cytosol]
   Genes: k141_2460_5

83. Sn-Glycerol 3-phosphate transport via ABC system (GLYC3Pabc), EC 3.6.3.20
   ATP [cytosol] + Glycerol 3-phosphate [extracellular space] + H2O [cytosol] -> ADP [cytosol] + Glycerol 3-phosphate [cytosol] + H+ [cytosol] + Phosphate [cytosol]
   Genes: (k141_1271_83 and k141_1271_84) or (k141_1271_85 and k141_1271_86)

84. Glycerol-3-phosphate : phosphate antiporter (GLYC3Pt6)
   Glycerol 3-phosphate [extracellular space] + Phosphate [cytosol] -> Glycerol 3-phosphate [cytosol] + Phosphate [extracellular space]
   Genes: k141_148_64 or k141_148_91 or k141_2146_9

85. Gly-Cys ABC transporters (GLYCYSabc)
   ATP [cytosol] + Gly-Cys [extracellular space] + H2O [cytosol] -> ADP [cytosol] + Gly-Cys [cytosol] + Phosphate [cytosol]
   Genes: k141_391_3

86. Dipeptide transport via ABC system gly-gln (GLYGLNtr)
   ATP [cytosol] + Gly-Gln [extracellular space] + H2O [cytosol] -> ADP [cytosol] + Gly-Gln [cytosol] + H+ [cytosol] + Phosphate [cytosol]
   Genes: k141_391_3

87. Tripeptide transport (GLYGLYGLNtr)
   ATP [cytosol] + Glycine-glycine-glutamine tripeptide [extracellular space] + H2O [cytosol] -> ADP [cytosol] + Glycine-glycine-glutamine tripeptide [cytosol] + H+ [cytosol] + Phosphate [cytosol]
   Genes: k141_391_3

88. Gly-Leu ABC transporters (GLYLEUtr)
   ATP [cytosol] + Gly-Leu [extracellular space] + H2O [cytosol] -> ADP [cytosol] + Gly-Leu [cytosol] + Phosphate [cytosol]
   Genes: k141_391_3

89. Dipeptide transport via ABC system gly-met (GLYMETtr)
   ATP [cytosol] + Gly-Met [extracellular space] + H2O [cytosol] -> ADP [cytosol] + Gly-Met [cytosol] + H+ [cytosol] + Phosphate [cytosol]
   Genes: k141_391_3

90. Gly-Phe ABC transporters (GLYPHEtr)
   ATP [cytosol] + Gly-Phe [extracellular space] + H2O [cytosol] -> ADP [cytosol] + Gly-Phe [cytosol] + Phosphate [cytosol]
   Genes: k141_391_3

91. Gly-Try ABC transporters (GLYTYRabc)
   ATP [cytosol] + Gly-Tyr [extracellular space] + H2O [cytosol] -> ADP [cytosol] + Gly-Tyr [cytosol] + Phosphate [cytosol]
   Genes: k141_391_3

92. Glycine transport via ABC system (GLYabcpp)
   ATP [cytosol] + Glycine [periplasm] + H2O [cytosol] -> ADP [cytosol] + Glycine [cytosol] + H+ [cytosol] + Phosphate [cytosol]
   Genes: (k141_1271_80 and k141_1271_81 and k141_1271_82) or (k141_1364_1 and k141_1364_2 and k141_1364_3 and k141_1364_4)

93. Glutathione transport (GTHRDt2_1)
   ATP [cytosol] + Reduced glutathione [extracellular space] + H2O [cytosol] -> ADP [cytosol] + Reduced glutathione [cytosol] + H+ [cytosol] + Phosphate [cytosol]
   Genes: (k141_2208_56 and k141_624_56) or (k141_360_80 and k141_373_60) or (k141_624_56 and k141_624_57) or (k141_1271_57 and k141_2146_72 and k141_360_132 and k141_373_60) or (k141_1271_57 and k141_360_131 and k141_360_132 and k141_373_60) or (k141_2146_72 and k141_360_130 and k141_360_132 and k141_373_60) or (k141_2146_72 and k141_360_132 and k141_373_57 and k141_373_60) or (k141_360_130 and k141_360_131 and k141_360_132 and k141_373_60) or (k141_360_131 and k141_360_132 and k141_373_57 and k141_373_60)

94. H2s transport (diffusion) (H2St1)
   Hydrogen sulfide [cytosol] <-> Hydrogen sulfide [extracellular space]
   Genes: none (spontaneous)

95. Bicarbonate transport via ABC (HCO3abc)
   ATP [cytosol] + H2O [cytosol] + Bicarbonate [extracellular space] -> ADP [cytosol] + H+ [cytosol] + Bicarbonate [cytosol] + Phosphate [cytosol]
   Genes: k141_373_72

96. Hexadecanoate transport via proton symport (HDCAt2pp)
   H+ [periplasm] + Hexadecanoate (n-C16:0) [periplasm] -> H+ [cytosol] + Hexadecanoate (n-C16:0) [cytosol]
   Genes: k141_2208_93

97. Heme transport via ABC system (HEMEti), EC 3.6.3.41
   ATP [cytosol] + H2O [cytosol] + Protoheme [extracellular space] -> ADP [cytosol] + H+ [cytosol] + Protoheme [cytosol] + Phosphate [cytosol]
   Genes: k141_1933_6 or k141_2146_52 or (k141_1933_5 and k141_1933_6)

98. Hexanesulfonate transport via ABC system (HEXSabc)
   ATP [cytosol] + H2O [cytosol] + Hexanesulfonate [extracellular space] -> ADP [cytosol] + H+ [cytosol] + Hexanesulfonate [cytosol] + Phosphate [cytosol]
   Genes: k141_2386_178 and k141_263_74

99. Mercury transport (HGt)
   Mercury charged 2 [extracellular space] <-> Mercury charged 2 [cytosol]

100. L-histidine transport via ABC system (HISabc), EC 3.6.3.21
   ATP [cytosol] + H2O [cytosol] + L-Histidine [extracellular space] -> ADP [cytosol] + H+ [cytosol] + L-Histidine [cytosol] + Phosphate [cytosol]
   Genes: k141_2208_56 or k141_2208_57 or k141_2208_58 or k141_2208_60 or k141_263_66 or k141_373_83 or k141_624_56 or k141_624_57

101. L histidine reversible transport via proton symport (HISt2r)
   H+ [extracellular space] + L-Histidine [extracellular space] -> H+ [cytosol] + L-Histidine [cytosol]
   Genes: k141_2146_95 or k141_2158_2

102. Hydroxymethl pyrimidine phosphate ABC transport (HMPPtr)
   4-Amino-5-hydroxymethyl-2-methylpyrimidine [extracellular space] + ATP [cytosol] + H2O [cytosol] -> 4-Amino-5-hydroxymethyl-2-methylpyrimidine [cytosol] + ADP [cytosol] + H+ [cytosol] + Phosphate [cytosol]
   Genes: k141_373_72

103. Ydroxyphenylacetate transport in via proton symporter (HPACt2r)
   4-Hydroxyphenylacetate [extracellular space] + H+ [extracellular space] -> 4-Hydroxyphenylacetate [cytosol] + H+ [cytosol]
   Genes: k141_1825_121

104. Hydroquinone transport inout via proton symport (HQNt6)
   H+ [extracellular space] + Hydroquinone [extracellular space] <-> H+ [cytosol] + Hydroquinone [cytosol]

105. L-isoleucine transport via ABC system (ILEabc)
   ATP [cytosol] + H2O [cytosol] + L-Isoleucine [extracellular space] -> ADP [cytosol] + H+ [cytosol] + L-Isoleucine [cytosol] + Phosphate [cytosol]
   Genes: k141_263_66 or k141_373_83 or k141_624_56 or k141_624_57 or (k141_1271_79 and k141_1271_80 and k141_1271_81 and k141_1271_82)

106. L isoleucine reversible transport via proton symport (ILEt2r)
   H+ [extracellular space] + L-Isoleucine [extracellular space] -> H+ [cytosol] + L-Isoleucine [cytosol]
   Genes: k141_2158_2 or k141_2386_148

107. Inositol transport in via ABC transport (INSTabc)
   ATP [cytosol] + H2O [cytosol] + Myo-Inositol [extracellular space] -> ADP [cytosol] + H+ [cytosol] + Myo-Inositol [cytosol] + Phosphate [cytosol]
   Genes: k141_1271_86

108. Inositol transport in via proton symport (INSTt2)
   H+ [extracellular space] + Myo-Inositol [extracellular space] -> H+ [cytosol] + Myo-Inositol [cytosol]
   Genes: k141_1056_185 or k141_1056_307 or k141_1825_224

109. Inosine transport in via proton symport (INSt2)
   H+ [extracellular space] + Inosine [extracellular space] -> H+ [cytosol] + Inosine [cytosol]
   Genes: k141_2208_128

110. Isethionate transport via ABC system (ISTNTabc)
   ATP [cytosol] + H2O [cytosol] + Isethionate [extracellular space] -> ADP [cytosol] + H+ [cytosol] + Isethionate [cytosol] + Phosphate [cytosol]
   Genes: k141_2386_178 and k141_263_74

111. Lactose transport via ABC system (import) (LCTSabc)
   ATP [cytosol] + H2O [cytosol] + Lactose [extracellular space] -> ADP [cytosol] + H+ [cytosol] + Lactose [cytosol] + Phosphate [cytosol]
   Genes: k141_1271_85 or k141_360_131 or (k141_1271_84 and k141_1271_85)

112. Cysteate transport via ABC system (LCYSTabc)
   L-Cysteate [extracellular space] + ATP [cytosol] + H2O [cytosol] -> L-Cysteate [cytosol] + ADP [cytosol] + H+ [cytosol] + Phosphate [cytosol]
   Genes: k141_2386_178 and k141_263_74

113. L-leucine transport via ABC system (LEUabc)
   ATP [cytosol] + H2O [cytosol] + L-Leucine [extracellular space] -> ADP [cytosol] + H+ [cytosol] + L-Leucine [cytosol] + Phosphate [cytosol]
   Genes: k141_263_66 or k141_373_83 or k141_624_56 or k141_624_57 or (k141_1271_79 and k141_1271_80 and k141_1271_81 and k141_1271_82)

114. L-leucine transport in via sodium symport (LEUt4rpp)
   L-Leucine [periplasm] + Sodium [periplasm] <-> L-Leucine [cytosol] + Sodium [cytosol]
   Genes: k141_2386_148

115. L leucine reversible transport via proton symport (LEUt2r)
   H+ [extracellular space] + L-Leucine [extracellular space] -> H+ [cytosol] + L-Leucine [cytosol]
   Genes: k141_2158_2 or k141_2386_148

116. Lipoate transport via proton symport (LIPOPBt)
   H+ [extracellular space] + Lipoate [extracellular space] -> H+ [cytosol] + Lipoate [cytosol]
   Genes: k141_1825_159 or k141_1927_1

117. Laminoribiose transport via ABC-transporter (LMN2abc)
   ATP [cytosol] + H2O [cytosol] + Laminaribiose [extracellular space] -> ADP [cytosol] + H+ [cytosol] + Laminaribiose [cytosol] + Phosphate [cytosol]
   Genes: (k141_360_131 and k141_360_78) or (k141_244_27 and k141_244_28 and k141_244_29)

118. Tripeptide transport (LYSGLUGLYtr)
   ATP [cytosol] + H2O [cytosol] + Lysine-glutamine-glycine tripeptide [extracellular space] -> ADP [cytosol] + H+ [cytosol] + Lysine-glutamine-glycine tripeptide [cytosol] + Phosphate [cytosol]
   Genes: k141_391_3

119. L lysine transport out via proton antiport reversible (LYSt3r)
   H+ [extracellular space] + L-Lysine [cytosol] -> H+ [cytosol] + L-Lysine [extracellular space]
   Genes: k141_1056_282 or k141_2573_1

120. MALTHPabc
   ATP [cytosol] + H2O [cytosol] + Maltoheptaose [extracellular space] -> ADP [cytosol] + H+ [cytosol] + Maltoheptaose [cytosol] + Phosphate [cytosol]
   Genes: k141_1271_86 and k141_244_27

121. Maltohexaose transport via ABC system (MALTHXabc)
   ATP [cytosol] + H2O [cytosol] + Maltohexaose [extracellular space] -> ADP [cytosol] + H+ [cytosol] + Maltohexaose [cytosol] + Phosphate [cytosol]
   Genes: k141_1271_86 and k141_244_27 and k141_244_28

122. Maltotriose transport via ABC system (MALTTRabc), EC 3.6.3
   ATP [cytosol] + H2O [cytosol] + Maltotriose [extracellular space] -> ADP [cytosol] + H+ [cytosol] + Maltotriose [cytosol] + Phosphate [cytosol]
   Genes: (k141_244_27 and k141_244_29) or (k141_1271_86 and k141_244_27 and k141_244_28) or (k141_244_27 and k141_244_28 and k141_244_29)

123. Maltose transport via ABC system (MALTabc), EC 3.6.3.19
   ATP [cytosol] + H2O [cytosol] + Maltose [extracellular space] -> ADP [cytosol] + H+ [cytosol] + Maltose [cytosol] + Phosphate [cytosol]
   Genes: k141_1271_85 or k141_1271_86 or k141_244_27 or (k141_1271_85 and k141_244_28) or (k141_1271_86 and k141_244_27) or (k141_244_27 and k141_244_28) or (k141_244_27 and k141_244_29) or (k141_1271_84 and k141_1271_86 and k141_244_27) or (k141_244_27 and k141_244_28 and k141_244_29)